A KEGG organism pathway
Organism: Sphingobacterium sp. ML3W (Prokaryotes > Bacteria > Bacteroidota > Sphingobacterium)
Genes are placed on KEGG's reference pathway by orthology. The organism may not use every step.

Reactions
- Octadecanoyl-[acyl-carrier protein] => Oleoyl-[acyl-carrier protein]. Octadecanoyl-[acyl-carrier protein] + 2 Reduced ferredoxin + Oxygen + 2 H+ <=> Oleoyl-[acyl-carrier protein] + 2 Oxidized ferredoxin + 2 H2O (R03370, EC 1.14.19.2). Catalysed by acyl-[acyl-carrier protein] desaturase: KO02_05915.

Name of this pathway: Biosynthesis of unsaturated fatty acids - Sphingobacterium sp. ML3W
KEGG pathway sht01040
Class: Metabolism > Lipid metabolism
